Starch and sucrose metabolism in Buchnera aphidicola subsp. Acyrthosiphon pisum (strain LL01)
Subsystem of Path2Models BMID000000140757, a genome-scale metabolic model of Buchnera aphidicola subsp. Acyrthosiphon pisum (strain LL01). It holds 3 reactions and 3 genes.
The model assigns no subsystems; reactions are grouped by the KEGG pathway of their KEGG reaction, so a group may be only a fragment of its pathway. Arrows are two-way because the pipeline did not curate directions.

1. alpha-D-Glucose 6-phosphate ketol-isomerase (MNXR35757_i), EC 5.3.1.9
   beta-D-fructofuranose 6-phosphate(2-) <-> alpha-D-glucose 6-phosphate(2-)  (intracellular)
   Genes: CWO_03000 or MetaCyc_BU573_MONOMER

2. R02780 (MNXR15148_i), EC 2.7.1.69
   2 H(+) + alpha,alpha-trehalose 6-phosphate(2-) + Protein histidine <-> alpha,alpha-trehalose + Protein N(pi)-phospho-L-histidine  (intracellular)
   Genes: CWO_00295

3. Protein-N(pai)-phosphohistidine:sugar N(pai)-phosphotransferase (MNXR15560_i), EC 2.7.1.69
   2 H(+) + maltose 6'-phosphate(2-) + Protein histidine <-> maltose + Protein N(pi)-phospho-L-histidine  (intracellular)
   Genes: CWO_00295